# De Novo Triacylglycerol Biosynthesis TG(20:0/13:0/8:0) (SMP0104579, PW105620)

Organism: Rattus norvegicus
Category: Metabolite Pathway / Metabolic

## Steps
1. NADH + Dihydroxyacetone phosphate + Hydrogen Ion => NAD + Glycerol 3-phosphate; enzyme: Glycerol-3-phosphate dehydrogenase [NAD(+)], cytoplasmic (Gpd1l)
2. Eicosanoyl-CoA + Glycerol 3-phosphate => Coenzyme A + LPA(20:0/0:0); enzyme: Glycerol-3-phosphate acyltransferase 2, mitochondrial (Gpat2)
3. Transport: LPA(20:0/0:0) [Mitochondrial Outer Membrane] => LPA(20:0/0:0) [Endoplasmic Reticulum Membrane]
4. LPA(20:0/0:0) + Tridecanoyl-CoA => Coenzyme A + PA(20:0/13:0); enzyme: 1-acylglycerol-3-phosphate O-acyltransferase 1
5. Water + PA(20:0/13:0) => Phosphate + DG(20:0/13:0/0:0); enzyme: Lipin 2
6. Octanoyl-CoA + DG(20:0/13:0/0:0) => Coenzyme A + TG(20:0/13:0/8:0); enzyme: Diacylglycerol O-acyltransferase (Dgat1)

## Linked pathways
Glycolysis via Dihydroxyacetone phosphate

## Proteins
Glycerol-3-phosphate dehydrogenase [NAD(+)] (Gpd1l, D3ZAP9); Glycerol-3-phosphate acyltransferase 2, mitochondrial (Gpat2, D3ZI76); 1-acylglycerol-3-phosphate O-acyltransferase 1; Lipin 2; Diacylglycerol O-acyltransferase 1 (Dgat1, Q9ERM3)

## Metabolites
Coenzyme A; DG(20:0/13:0/0:0); Dihydroxyacetone phosphate; Eicosanoyl-CoA; Glycerol 3-phosphate; Hydrogen Ion; LPA(20:0/0:0); NAD; NADH; Octanoyl-CoA; PA(20:0/13:0); Phosphate; TG(20:0/13:0/8:0); Tridecanoyl-CoA; Water

## Summary
A triglyceride (TG, triacylglycerol, TAG, or triacylglyceride) is an ester derived from glycerol and three fatty acids. Triglycerides are the main constituents of body fat in humans and other animals, as well as vegetable fat. They are also present in the blood to enable the bidirectional transference of adipose fat and blood glucose from the liver, and are a major component of human skin oils (Wikipedia). De novo biosynthesis of triglycerides is also known as the phosphatidic acid pathway, and it is mainly associated with the liver and adipose tissue. All membrane-localized enzymes are coloured dark green in the image. First, dihydroxyacetone phosphate (or glycerone phosphate) from glycolysis is used by the cytosolic enzyme glycerol-3-phosphate dehydrogenase [NAD(+)] to synthesize sn-glycerol 3-phosphate. Second, the mitochondrial outer membrane enzyme glycerol-3-phosphate acyltransferase esterifies an acyl-group to the sn-1 position of sn-glycerol 3-phosphate to form 1-acyl-sn-glycerol 3-phosphate (lysophosphatidic acid or LPA). The next three steps are localized to the endoplasmic reticulum membrane. The enzyme 1-acyl-sn-glycerol-3-phosphate acyltransferase converts LPA into phosphatidic acid (1,2-diacyl-sn-glycerol 3-phosphate) by esterifying an acyl-group to the sn-2 position of the glycerol backbone. Next, magnesium-dependent phosphatidate phosphatase catalyzes the conversion of phosphatidic acid into diacylglycerol. Last, the enzyme diacylglycerol O-acyltransferase synthesizes triacylglycerol from diacylglycerol and a fatty acyl-CoA.

## References
PMID 15057822, PMID 22673903